Galactose metabolism in Escherichia coli O157 H7 str TW14359
Subsystem of AGORA2 Escherichia coli O157 H7 str TW14359, a genome-scale metabolic model of Escherichia coli O157 H7 str TW14359, version 2.01. It holds 8 reactions and 9 genes.

1. Galactitol-1-phosphate dehydrogenase (GLTPD), EC 1.1.1.251
   Galactitol 1-phosphate + NAD+ ⇌ H+ + NADH + D-Tagatose 6-phosphate  (cytosol)
   Genes: ECSP_RS14970

2. b-galactosidase (LACZ), EC 3.2.1.23
   H2O + Lactose → D-Galactose + D-glucose  (cytosol)
   Genes: ECSP_RS02060

3. Galactokinase (GALK), EC 2.7.1.6
   ATP + D-Galactose → ADP + D-galactopyranose 1-phosphate + H+  (cytosol)
   Genes: ECSP_RS04125

4. Galactose-1-Phosphate Uridylyltransferase (GALT), EC 2.7.7.10, 2.7.7.64
   D-galactopyranose 1-phosphate + H+ + UTP ⇌ Diphosphate + UDP-D-galactose(2-)  (cytosol)
   Genes: ECSP_RS04130

5. UDPglucose 4-Epimerase (UDPG4E), EC 5.1.3.2
   UDPglucose ⇌ UDP-D-galactose(2-)  (cytosol)
   Genes: ECSP_RS04135 or ECSP_RS14535

6. UDPglucose-Hexose-1-Phosphate Uridylyltransferase (UGLT), EC 2.7.7.12
   D-galactopyranose 1-phosphate + UDPglucose ⇌ D-Glucose 1-phosphate + UDP-D-galactose(2-)  (cytosol)

7. UTP-Glucose-1-Phosphate Uridylyltransferase (GALU), EC 2.7.7.9
   D-Glucose 1-phosphate + H+ + UTP ⇌ Diphosphate + UDPglucose  (cytosol)
   Genes: ECSP_RS08410 or ECSP_RS14530

8. Tagatose-bisphosphate aldolase (TGBPA), EC 4.1.2.40
   D-Tagatose 1,6-biphosphate ⇌ Dihydroxyacetone phosphate + Glyceraldehyde 3-phosphate  (cytosol)
   Genes: ECSP_RS21370